# Secondary Metabolites: Trehalose Biosynthesis and Metabolism (SMP0645130, PW685475)

Organism: Bacteroides graminisolvens DSM 19988 = JCM 15093
Category: Metabolite Pathway / Metabolic
Propagated by homology from SMP0000984

## Description
Threhalose biosynthesis begins with an Alpha-D-glucose-1-phosphate interacting with an ATP through a glucose-1-phosphate adenylyltransferase resulting in the release of a pyrophosphate and an ADP-glucose. The latter compound interacts in a reversible reaction with an amylose through a glycogen synthase resulting in the release of an ADP and an amylose. Amylose then interacts in a reversible reaction with 1,4-α-glucan branching enzyme resulting in a glycogen Glycogen can also be produced by a reversible reaction with Amylose through a maltodextrin phosphorylase, releasing a phosphate and a glycogen. Glycogen is then transformed into trehalose through a glycogen debranching enzyme. Alpha Alpha Trehalose can be degraded by reacting with with a water molecule through a cytoplasmic trehalase resulting in the release of a Beta-D-glucose and an Alpha-D-glucose.phosphorylated resulting in a Beta-D-glucose 6-phosphate. This compound is phosphorylated and can then join glycolysis Alpha Alpha Trehalose can be degraded in the periplasmic space by reacting with with a water molecule through a periplasmic trehalase resulting in the release of a Beta-D-glucose and an Alpha-D-glucose. The beta-D-glucose can be transported into the cytosol through a PTS permease where it is phosphorylated resulting in a Beta-D-glucose 6-phosphate. This compound can then join glycolysis